Reactions with no subsystem in an organism or community that the file does not name (part 2 of 3)
Subsystem of iRP911 (SophiaSantos/DesignOptimizationMicrobialCommunities), a genome-scale metabolic model of an organism or community that the file does not name. It holds 931 reactions.

286. 0482
   ATP + UMP <-> ADP + UDP  (cytosol)

287. 0843
   UDP-N-acetylmuramoyl-L-alanyl-D-glutamyl-L-lysyl-D-alanyl-D-alanine + di-trans,poly-cis-undecaprenyl-pi <-> UMP + N-acetylmuramoyl-L-alanyl-D-glutamyl-L-lysyl-D-alanyl-D-alanine-diphosphoundecaprenol  (cytosol)

288. 0842
   UDP-N-acetylmuramoyl-L-alanyl-D-glutamyl-meso-2,6-diaminopimelyl-D-alanyl-D-alanine + di-trans,poly-cis-undecaprenyl-pi <-> N-acetylmuramoyl-L-alanyl-D-glutamyl-meso-2,6-diaminopimelyl-D-alanyl-D-alanine-diphosphoundecaprenol + UMP  (cytosol)

289. 0705
   N-acetylmuramoyl-L-alanyl-D-glutamyl-meso-2,6-diaminopimelyl-D-alanyl-D-alanine-diphosphoundecaprenol + UDP-N-acetyl-D-glucosamine <-> N-acetylmuramoyl-L-alanyl-D-glutamyl-meso-2,6-diaminopimelyl-D-alanyl-D-alanine-diphosphoundecaprenyl-N-acetylglucosamine + H+ + UDP  (cytosol)

290. 0673
   N-acetylmuramoyl-L-alanyl-D-glutamyl-meso-2,6-diaminopimelyl-D-alanyl-D-alanine-diphosphoundecaprenyl-N-acetylglucosamine + H+ -> diphosphoundecaprenyl-[GlcNAc-MurNAc-pentapeptide](n+1) + di-trans,poly-cis-undecaprenyl-dipi  (cytosol)

291. 0672
   di-trans,poly-cis-undecaprenyl-dipi + H2O -> Phosphate + di-trans,poly-cis-undecaprenyl-pi  (cytosol)

292. 0622
   dipi + UMP <-> uracil + 5-phosphoribosyl-1-pyropi  (cytosol)

293. 0428
   5-phosphoribosyl-1-pyropi + quinolinate -> dipi + nicotinate-mononucleotide + CO2  (cytosol)

294. 0589
   nicotinate-mononucleotide + dimethylbenzimidazole -> nicotinate + a-ribazole-5'-P  (cytosol)

295. 0588
   a-ribazole-5'-P + adenosylcobinamide-GDP -> GMP + adenosylcobalamin-5'-pi  (cytosol)

296. 0945
   adenosylcobalamin-5'-pi + H2O -> Phosphate + coenzyme-B12  (cytosol)

297. 0944
   a-ribazole-5'-P + H2O -> a-ribazole + Phosphate  (cytosol)

298. 0804
   nicotinamide + H2O <-> nicotinate + nh3  (cytosol)

299. 0838
   dipi + nicotinate-mononucleotide <-> nicotinate + 5-phosphoribosyl-1-pyropi  (cytosol)

300. 0441
   guanine + 5-phosphoribosyl-1-pyropi -> dipi + GMP  (cytosol)

301. 0227
   ATP + 5-phosphoribosyl-1-pyropi <-> dipi + phosphoribosyl-ATP  (cytosol)

302. 0613
   adenosyl-cobinamide-pi + GTP <-> dipi + adenosylcobinamide-GDP  (cytosol)

303. 0636
   dipi + H2O -> 2 Phosphate  (cytosol)

304. 0631
   p-aminobenzoate + 5-phosphoribosyl-1-pyropi <-> 4-(b-D-ribofuranosyl)aminobenzene-5'-pi + dipi + CO2  (cytosol)

305. 0401
   H2O + L-glutamine + 5-phosphoribosyl-1-pyropi <-> dipi + L-glutamate + 5-phospho-beta-D-ribosylamine  (cytosol)

306. 0544
   ATP + L-glutamate -> L-glutamate-5-pi + ADP  (cytosol)

307. 0545
   L-glutamate-5-pi + H+ + NADPH <-> NADP+ + L-glutamate-gamma-semialdehyde + Phosphate  (cytosol)

308. 0546
   L-glutamate-gamma-semialdehyde <-> (S)-1-pyrroline-5-carboxylate + H2O  (cytosol)

309. 0412
   NAD+ + (S)-1-pyrroline-5-carboxylate + 2 H2O -> H+ + L-glutamate + NADH  (cytosol)

310. 0541
   ATP + L-glutamate -> AMP + dipi + L-glutamyl-tRNA(Gln)  (cytosol)

311. 0540
   ATP + H2O + L-glutamyl-tRNA(Gln) + L-glutamine -> L-glutamate + L-glutaminyl-tRNA(Gln) + Phosphate + ADP  (cytosol)

312. 0115
   2-keto-3-methyl-valerate + L-glutamate <-> L-isoleucine + 2-oxoglutarate  (cytosol)

313. 0113
   L-glutamate + 4-methyl-2-oxopentanoate <-> L-leucine + 2-oxoglutarate  (cytosol)

314. 0114
   L-glutamate + 3-methyl-2-oxobutanoate <-> L-valine + 2-oxoglutarate  (cytosol)

315. 0965
   L-glutamate + N-succinyl-2-amino-6-ketopimelate <-> N-succinyl-L,L-2,6-diaminopimelate + 2-oxoglutarate  (cytosol)

316. 0211
   H2O + N-succinyl-L,L-2,6-diaminopimelate <-> LL-2,6-diaminoheptanedioate + Succinate  (cytosol)

317. 0213
   LL-2,6-diaminoheptanedioate <-> meso-diaminoheptanedioate  (cytosol)

318. 0212
   meso-diaminoheptanedioate -> CO2 + L-lysine  (cytosol)

319. 0215
   ATP + L-lysine -> AMP + dipi + L-lysyl-tRNA(Lys)  (cytosol)

320. 0844
   ATP + UDP-N-acetylmuramoyl-L-alanyl-D-glutamate + meso-diaminoheptanedioate -> Phosphate + ADP + UDP-N-acetylmuramoyl-L-alanyl-D-glutamyl-meso-2,6-diaminopimelate  (cytosol)

321. 0841
   ATP + D-alanyl-D-alanine + UDP-N-acetylmuramoyl-L-alanyl-D-glutamyl-meso-2,6-diaminopimelate -> UDP-N-acetylmuramoyl-L-alanyl-D-glutamyl-meso-2,6-diaminopimelyl-D-alanyl-D-alanine + Phosphate + ADP  (cytosol)

322. 0089
   CoA + ATP + Succinate <-> succinyl-CoA + Phosphate + ADP  (cytosol)

323. 0046
   (R)-methylmalonyl-CoA <-> succinyl-CoA  (cytosol)

324. 0197
   succinyl-CoA + L-homoserine <-> CoA + O-succinyl-L-homoserine  (cytosol)

325. 0202
   L-cysteine + O-succinyl-L-homoserine -> L-cystathionine + Succinate  (cytosol)

326. 0203
   L-cystathionine + H2O <-> Pyruvate + nh3 + L-homocysteine  (cytosol)

327. 0207
   L-homocysteine + 5-methyltetrahydrofolate <-> tetrahydrofolate + L-methionine  (cytosol)

328. 0205
   ATP + H2O + L-methionine -> (S)-adenosyl-L-methionine + dipi + Phosphate  (cytosol)

329. 0552
   (S)-adenosyl-L-methionine + demethylated-methyl-acceptor -> methylated-methyl-acceptor + (S)-adenosyl-L-homocysteine  (cytosol)

330. 0610
   (S)-adenosyl-L-methionine + precorrin-2 <-> precorrin-3A + (S)-adenosyl-L-homocysteine  (cytosol)

331. 0609
   (S)-adenosyl-L-methionine + precorrin-3B <-> precorrin-4 + (S)-adenosyl-L-homocysteine  (cytosol)

332. 0612
   H+ + NADH + O2 + precorrin-3A <-> NAD+ + H2O + precorrin-3B  (cytosol)

333. 0584
   (S)-adenosyl-L-methionine + 7-keto-8-aminopelargonate -> 7,8-diaminopelargonate  (cytosol)

334. 0671
   ATP + CO2 + 7,8-diaminopelargonate -> dethiobiotin + Phosphate + ADP  (cytosol)

335. 0810
   2 (S)-adenosyl-L-methionine + dethiobiotin + sulfurated-sulfur-donor -> unsulfurated-sulfur-acceptor + 2 5'-deoxyadenosine + biotin + 2 L-methionine  (cytosol)

336. 0624
   (S)-adenosyl-L-methionine + 5-aminoimidazole-ribonucleotide <-> 5'-deoxyadenosine + L-methionine + hydroxymethylpyrimidine-pi  (cytosol)

337. 0834
   ATP + hydroxymethylpyrimidine-pi <-> 4-amino-5-hydroxymethyl-2-methylpyrimidine-pyropi + ADP  (cytosol)

338. 0573
   4-amino-5-hydroxymethyl-2-methylpyrimidine-pyropi + 4-methyl-5-(b-hydroxyethyl)thiazole-pi -> dipi + thiamine-pi  (cytosol)

339. 0729
   ATP + thiamine-pi -> ADP + thiamine-dipi  (cytosol)

340. 0833
   ATP + hydroxymethylpyrimidine <-> hydroxymethylpyrimidine-pi + ADP  (cytosol)

341. 0204
   ATP + L-methionine -> AMP + dipi + L-methionyl-tRNA(Met)  (cytosol)

342. 0982
   (S)-adenosyl-L-methionine -> (S)-adenosylmethioninamine + CO2  (cytosol)

343. 0808
   (S)-adenosyl-L-methionine + demethylmenaquinone-8 -> menaquinone-8 + (S)-adenosyl-L-homocysteine  (cytosol)

344. 0692
   (S)-adenosyl-L-methionine + hydroxyspirilloxanthin -> spirilloxanthin + (S)-adenosyl-L-homocysteine  (cytosol)

345. 0690
   (S)-adenosyl-L-methionine + 3',4'-dihydrorhodovibrin -> 3,4,3',4'-tetrahydrospirilloxanthin + (S)-adenosyl-L-homocysteine  (cytosol)

346. 0691
   (S)-adenosyl-L-methionine + 3,4-dehydrorhodopin -> anhydrorhodovibrin + (S)-adenosyl-L-homocysteine  (cytosol)

347. 0874
   H2O + anhydrorhodovibrin -> rhodovibrin  (cytosol)

348. 0686
   rhodovibrin + oxidized-electron-acceptor <-> hydroxyspirilloxanthin + reduced-electron-acceptor  (cytosol)

349. 0558
   isoquinoline + H2O + oxidized-electron-acceptor <-> isoquinolin-1(2H)-one + reduced-electron-acceptor  (cytosol)

350. 0519
   O2 + phytoe + reduced-electron-acceptor -> 2 H2O + oxidized-electron-acceptor + phytof  (cytosol)

351. 0520
   O2 + reduced-electron-acceptor + phytof -> zeta-carotene + 2 H2O + oxidized-electron-acceptor  (cytosol)

352. 0521
   zeta-carotene + O2 + reduced-electron-acceptor -> 2 H2O + neurosporene + oxidized-electron-acceptor  (cytosol)

353. 0522
   O2 + neurosporene + reduced-electron-acceptor -> 2 H2O + oxidized-electron-acceptor + trans-lycopene  (cytosol)

354. 0814
   H+ + NADH + oxidized-electron-acceptor -> NAD+ + reduced-electron-acceptor  (cytosol)

355. 0685
   oxidized-electron-acceptor + rhodopin <-> 3,4-dehydrorhodopin + reduced-electron-acceptor  (cytosol)

356. 0684
   oxidized-electron-acceptor + hydroxyneurosporene <-> demethylspheroidene + reduced-electron-acceptor  (cytosol)

357. 0687
   (S)-adenosyl-L-methionine + demethylspheroidene -> (S)-adenosyl-L-homocysteine + spheroidene  (cytosol)

358. 0873
   H2O + trans-lycopene -> rhodopin  (cytosol)

359. 0689
   (S)-adenosyl-L-methionine + rhodopin -> 3,4-dihydroanhydrorhodovibrin + (S)-adenosyl-L-homocysteine  (cytosol)

360. 0875
   H2O + 3,4-dihydroanhydrorhodovibrin -> 3',4'-dihydrorhodovibrin  (cytosol)

361. 0872
   H2O + neurosporene -> hydroxyneurosporene  (cytosol)

362. 0688
   (S)-adenosyl-L-methionine + hydroxyneurosporene -> (S)-adenosyl-L-homocysteine + methoxyneurosporene  (cytosol)

363. 0857
   (S)-adenosyl-L-methionine + Mg-protoporphyrin -> Mg-protoporphyrin-monomethyl-ester + (S)-adenosyl-L-homocysteine  (cytosol)

364. 0876
   H+ + NADPH + Mg-protoporphyrin-monomethyl-ester + O2 -> NADP+ + 131-hydroxy-magnesium-protoporphyrin-IX-13-monomethyl-ester + H2O  (cytosol)

365. 0856
   H+ + NADPH + 131-hydroxy-magnesium-protoporphyrin-IX-13-monomethyl-ester + O2 -> NADP+ + 2 H2O + 131-oxo-magnesium-protoporphyrin-IX-13-monomethyl-ester  (cytosol)

366. 0855
   H+ + NADPH + O2 + 131-oxo-magnesium-protoporphyrin-IX-13-monomethyl-ester -> NADP+ + divinyl-protochlorophyllidea + 2 H2O  (cytosol)

367. 0877
   H+ + NADPH + divinyl-protochlorophyllidea -> NADP+ + monovinyl-protochlorophyllidea  (cytosol)

368. 0858
   monovinyl-protochlorophyllidea + H+ + NADPH -> NADP+ + chlorophyllidea  (cytosol)

369. 0694
   ATP + H2O + chlorophyllidea -> Phosphate + ADP + 3-vinyl-bacteriochlorophyllidea  (cytosol)

370. 0859
   H2O + 3-vinyl-bacteriochlorophyllidea -> 2-desacetyl-2-hydroxyethyl-bacteriochlorophyllidea  (cytosol)

371. 0693
   2-desacetyl-2-hydroxyethyl-bacteriochlorophyllidea -> 2 H+ + bacteriochlorophyllidea  (cytosol)

372. 0861
   all-trans-geranyl-geranyl-dipi + bacteriochlorophyllidea -> dipi + geranylgeranyl-bacteriochlorophylla  (cytosol)

373. 0862
   H+ + NADPH + geranylgeranyl-bacteriochlorophylla -> NADP+ + dihydrogeranylgeranyl-bacteriochlorophylla  (cytosol)

374. 0863
   H+ + NADPH + dihydrogeranylgeranyl-bacteriochlorophylla -> NADP+ + tetrahydrogeranylgeranyl-bacteriochlorophylla  (cytosol)

375. 0864
   H+ + NADPH + tetrahydrogeranylgeranyl-bacteriochlorophylla -> NADP+ + bacteriochlorophylla  (cytosol)

376. 0860
   H2O + chlorophyllidea -> 3-hydroxyethylchlorophyllidea  (cytosol)

377. 0695
   2 H+ + 3-hydroxyethylchlorophyllidea -> 2-desacetyl-2-hydroxyethyl-bacteriochlorophyllidea  (cytosol)

378. 0450
   10-formyltetrahydrofolate + 5-phospho-ribosyl-glycineamide <-> 5'-phosphoribosyl-N-formylglycineamide + tetrahydrofolate  (cytosol)

379. 0451
   5'-phosphoribosyl-N-formylglycineamide + ATP + H2O + L-glutamine -> 5-phosphoribosyl-N-formylglycineamidine + L-glutamate + Phosphate + ADP  (cytosol)

380. 0452
   5-phosphoribosyl-N-formylglycineamidine + ATP -> 5-aminoimidazole-ribonucleotide + Phosphate + ADP  (cytosol)

381. 0453
   5-aminoimidazole-ribonucleotide + CO2 <-> 4-carboxyaminoimidazole-ribonucleotide  (cytosol)

382. 0454
   L-aspartate + ATP + 4-carboxyaminoimidazole-ribonucleotide <-> Phosphate + 5'-phosphoribosyl-4-(N-succinocarboxamide)-5-aminoimidazole + ADP  (cytosol)

383. 0439
   5'-phosphoribosyl-4-(N-succinocarboxamide)-5-aminoimidazole <-> Fumarate + aminoimidazole-carboxamide-ribonucleotide  (cytosol)

384. 0437
   L-arginino-succ <-> Fumarate + L-arginine  (cytosol)

385. 0242
   L-arginine + glycine -> L-ornithine + guanidinoac  (cytosol)

386. 0414
   L-arginine + H2O <-> L-ornithine + Urea  (cytosol)

387. 0415
   L-ornithine + carbamoyl-pi <-> L-citrulline + Phosphate  (cytosol)

388. 0433
   L-aspartate + L-citrulline + ATP -> AMP + dipi + L-arginino-succ  (cytosol)

389. 0413
   L-ornithine -> L-proline + nh3  (cytosol)

390. 0416
   L-proline + ATP -> AMP + L-prolyl-tRNA(Pro) + dipi  (cytosol)

391. 0411
   L-proline + FAD -> FADH2 + (S)-1-pyrroline-5-carboxylate  (cytosol)

392. 0410
   H+ + NADPH + (S)-1-pyrroline-5-carboxylate -> NADP+ + L-proline  (cytosol)

393. 0795
   ATP + Urea + H2O + CO2 -> Phosphate + ADP + urea-1-carboxylate  (cytosol)

394. 0796
   H2O + urea-1-carboxylate -> 2 nh3 + 2 CO2  (cytosol)

395. 0603
   Urea + H2O <-> 2 nh3 + CO2  (cytosol)

396. 0417
   L-arginine + ATP -> AMP + dipi + L-arginyl-tRNA(Arg)  (cytosol)

397. 0504
   10-formyl-tetrahydropteroyl-[gamma-Glu](n) + L-glutamate + ATP -> 10-formyl-tetrahydropteroyl-[gamma-Glu](n+1) + Phosphate + ADP  (cytosol)

398. 0505
   tetrahydropteroyl-[gamma-Glu](n) + L-glutamate + ATP -> Phosphate + tetrahydropteroyl-[gamma-Glu](n+1) + ADP  (cytosol)

399. 0502
   methylene-tetrahydropteroyl-[gamma-Glu](n) + L-glutamate + ATP -> Phosphate + methylene-tetrahydropteroyl-[gamma-Glu](n+1) + ADP  (cytosol)

400. 0524
   L-glutamate + phenylpyr <-> 2-oxoglutarate + L-phenylalanine  (cytosol)

401. 0526
   Pyruvate + D-glutamate <-> D-alanine + 2-oxoglutarate  (cytosol)

402. 0525
   L-glutamate + 4-hydroxyphenylpyr <-> L-tyrosine + 2-oxoglutarate  (cytosol)

403. 0393
   L-aspartate + 2-oxoglutarate <-> oxaloac + L-glutamate  (cytosol)

404. 0397
   L-glutamate + ATP + nh3 -> Phosphate + L-glutamine + ADP  (cytosol)

405. 0543
   ATP + H2O + L-glutamine + L-aspartyl-tRNA(Asn) -> L-glutamate + L-asparaginyl-tRNA(Asn) + Phosphate + ADP  (cytosol)

406. 0398
   L-cysteine + L-glutamate + ATP <-> gamma-L-glutamyl-L-cysteine + Phosphate + ADP  (cytosol)

407. 0399
   ATP + gamma-L-glutamyl-L-cysteine + glycine <-> glutathione + Phosphate + ADP  (cytosol)

408. 0111
   S-lactoylglutathione <-> glutathione + methylglyoxal  (cytosol)

409. 0102
   S-lactoylglutathione + H2O <-> D-lactate + glutathione  (cytosol)

410. 0817
   D-lactate + NAD+ <-> H+ + Pyruvate + NADH  (cytosol)

411. 0099
   Pyruvate + ATP <-> phosphoenolpyr + ADP  (cytosol)

412. 0020
   H2O + CO2 + phosphoenolpyr -> oxaloac + Phosphate  (cytosol)

413. 0057
   oxaloac + ATP -> CO2 + phosphoenolpyr + ADP  (cytosol)

414. 0566
   D-arabinose-5-pi + H2O + phosphoenolpyr -> Phosphate + 3-deoxy-D-manno-octulosonate-8-P  (cytosol)

415. 0567
   H2O + 3-deoxy-D-manno-octulosonate-8-P -> 3-deoxy-D-manno-octulosonate + Phosphate  (cytosol)

416. 0177
   D-erythrose-4-pi + H2O + phosphoenolpyr <-> 3-deoxy-D-arabino-heptulosonate-7-pi + Phosphate  (cytosol)

417. 0195
   3-deoxy-D-arabino-heptulosonate-7-pi <-> 3-dehydroquinate + Phosphate  (cytosol)

418. 0190
   3-dehydroquinate <-> 3-dehydroshikimate + H2O  (cytosol)

419. 0168
   NADP+ + shikimate <-> H+ + NADPH + 3-dehydroshikimate  (cytosol)

420. 0178
   shikimate-3-pi + phosphoenolpyr <-> 5-enolpyruvylshikimate-3-pi + Phosphate  (cytosol)

421. 0189
   5-enolpyruvylshikimate-3-pi -> chorismate + Phosphate  (cytosol)

422. 0790
   chorismate -> Pyruvate + 4-hydroxybenzoate  (cytosol)

423. 0094
   Pyruvate + ATP + Phosphate -> AMP + dipi + phosphoenolpyr  (cytosol)

424. 0420
   UDP-N-acetyl-D-glucosamine + phosphoenolpyr <-> UDP-N-acetyl-3-O-(1-carboxyvinyl)-D-glucosamine + Phosphate  (cytosol)

425. 0418
   H+ + NADPH + UDP-N-acetyl-3-O-(1-carboxyvinyl)-D-glucosamine -> NADP+ + UDP-N-acetylmuramate  (cytosol)

426. 0706
   L-alanine + ATP + UDP-N-acetylmuramate <-> Phosphate + ADP + UDP-N-acetylmuramoyl-L-alanine  (cytosol)

427. 0840
   ATP + UDP-N-acetylmuramoyl-L-alanine + D-glutamate -> UDP-N-acetylmuramoyl-L-alanyl-D-glutamate + Phosphate + ADP  (cytosol)

428. 0019
   2-phospho-D-glycerate <-> H2O + phosphoenolpyr  (cytosol)

429. 0080
   2-dehydro-3-deoxy-D-gluconate-6-pi <-> D-glyceraldehyde-3-pi + Pyruvate  (cytosol)

430. 0071
   D-xylulose-5-pi + Phosphate <-> D-glyceraldehyde-3-pi + H2O + acetylpi  (cytosol)

431. 0061
   D-glyceraldehyde-3-pi <-> glyc-pi  (cytosol)

432. 0062
   D-glyceraldehyde-3-pi + glyc-pi <-> D-fructose-1,6-bispi  (cytosol)

433. 0063
   H2O + D-fructose-1,6-bispi -> D-fructose-6-pi + Phosphate  (cytosol)

434. 0064
   D-fructose-6-pi <-> D-glucose-6-pi  (cytosol)

435. 0066
   NADP+ + D-glucose-6-pi <-> H+ + NADPH + D-glucono-1,5-lactone-6-pi  (cytosol)

436. 0067
   H2O + D-glucono-1,5-lactone-6-pi -> 6-phospho-D-gluconate  (cytosol)

437. 0079
   6-phospho-D-gluconate -> 2-dehydro-3-deoxy-D-gluconate-6-pi + H2O  (cytosol)

438. 0068
   NADP+ + 6-phospho-D-gluconate -> H+ + NADPH + CO2 + D-ribulose-5-pi  (cytosol)

439. 0070
   D-ribose-5-pi <-> D-ribulose-5-pi  (cytosol)

440. 0069
   D-ribulose-5-pi <-> D-xylulose-5-pi  (cytosol)

441. 0783
   D-ribulose-5-pi -> form + L-3,4-dihydroxybutan-2-one-4-pi  (cytosol)

442. 0730
   5-amino-6-ribitylamino-2,4(1H,3H)-pyrimidinedione + L-3,4-dihydroxybutan-2-one-4-pi -> 2 H2O + Phosphate + 6,7-dimethyl-8-(1-D-ribityl)lumazine  (cytosol)

443. 0731
   2 6,7-dimethyl-8-(1-D-ribityl)lumazine -> riboflavin + 5-amino-6-ribitylamino-2,4(1H,3H)-pyrimidinedione  (cytosol)

444. 0939
   riboflavin + ATP -> FMN + ADP  (cytosol)

445. 0940
   FMN + ATP -> dipi + FAD  (cytosol)

446. 0608
   NADP+ + FMNH2 <-> H+ + FMN + NADPH  (cytosol)

447. 0012
   form + ATP + tetrahydrofolate <-> 10-formyltetrahydrofolate + Phosphate + ADP  (cytosol)

448. 0209
   10-formyltetrahydrofolate + L-methionyl-tRNA(fMet) <-> N-formylmethionyl-tRNA(fMet) + tetrahydrofolate  (cytosol)

449. 0015
   H2O + glycine + 5,10-methylenetetrahydrofolate <-> L-serine + tetrahydrofolate  (cytosol)

450. 0182
   indole-3-glycerol-pi + L-serine -> L-tryptophan + D-glyceraldehyde-3-pi + H2O  (cytosol)

451. 0060
   D-glyceraldehyde-3-pi + NAD+ + Phosphate <-> H+ + NADH + 3-phospho-D-glyceroylpi  (cytosol)

452. 0059
   3-phospho-D-glycerate + ATP <-> 3-phospho-D-glyceroylpi + ADP  (cytosol)

453. 0082
   3-phospho-D-glyceroylpi <-> 2,3-bisphospho-D-glycerate  (cytosol)

454. 0183
   indole-3-glycerol-pi <-> D-glyceraldehyde-3-pi + Indole  (cytosol)

455. 0016
   L-serine + glyoxylate -> hydroxypyr + glycine  (cytosol)

456. 0262
   ATP + glycine -> AMP + dipi + glycyl-tRNA(Gly)  (cytosol)

457. 0576
   H2O + O2 + glycine -> Hydrogen peroxide + nh3 + glyoxylate  (cytosol)

458. 1000
   O2 + glycine -> Hydrogen peroxide + iminoglycine  (cytosol)

459. 0574
   L-tyrosine + iminoglycine + thiS-thiF-acyl-disulfide -> 4-methyl-5-(b-hydroxyethyl)thiazole-pi  (cytosol)

460. 0449
   ATP + 5-phospho-beta-D-ribosylamine + glycine <-> Phosphate + ADP + 5-phospho-ribosyl-glycineamide  (cytosol)

461. 0236
   succinyl-CoA + glycine -> CoA + 5-aminolevulinate + CO2  (cytosol)

462. 0237
   2 5-aminolevulinate <-> 2 H2O + porphobilinogen  (cytosol)

463. 0238
   H2O + 4 porphobilinogen <-> hydroxymethylbilane + 4 nh3  (cytosol)

464. 0239
   hydroxymethylbilane <-> uroporphyrinogen-III + H2O  (cytosol)

465. 0618
   uroporphyrinogen-III -> 4 CO2 + coproporphyrinogen-III  (cytosol)

466. 0581
   O2 + coproporphyrinogen-III -> protoporphyrinogen-IX + 2 H2O + 2 CO2  (cytosol)

467. 0937
   protoporphyrinogen-IX + 3 O2 -> 3 Hydrogen peroxide + protoporphyrin-IX  (cytosol)

468. 0722
   Mg2+ + ATP + protoporphyrin-IX + H2O -> Mg-protoporphyrin + 2 H+ + Phosphate + ADP  (cytosol)

469. 0616
   protoporphyrin-IX + Fe2+ <-> 2 H+ + protoheme-IX  (cytosol)

470. 0737
   Hydrogen peroxide + protoheme-IX <-> heme-d  (cytosol)

471. 0254
   L-threo-3-phenylserine <-> benzaldehyde + glycine  (cytosol)

472. 0253
   L-allo-threonine <-> acetaldehyde + glycine  (cytosol)

473. 0270
   Ethanolamine <-> acetaldehyde + nh3  (cytosol)

474. 0780
   H+ + acetaldehyde + NADH <-> NAD+ + Ethanol  (cytosol)

475. 0815
   Ethanol + Hydrogen peroxide -> acetaldehyde + 2 H2O  (cytosol)

476. 0978
   NADP+ + acetaldehyde + H2O -> H+ + NADPH + Acetate  (cytosol)

477. 0243
   glycine + H-Gcv-protein-(lipoyl)lysine -> CO2 + H-protein-S-(aminomethyldihydrolipoyl)lysine  (cytosol)

478. 0245
   H-protein-S-(aminomethyldihydrolipoyl)lysine + tetrahydrofolate -> nh3 + 5,10-methylenetetrahydrofolate + H-Gcv-protein-(dihydrolipoyl)lysine  (cytosol)

479. 0244
   NAD+ + H-Gcv-protein-(dihydrolipoyl)lysine -> H+ + NADH + H-Gcv-protein-(lipoyl)lysine  (cytosol)

480. 0208
   H+ + NADPH + 5,10-methylenetetrahydrofolate <-> NADP+ + 5-methyltetrahydrofolate  (cytosol)

481. 0014
   5,10-methenyltetrahydrofolate + NADPH <-> NADP+ + 5,10-methylenetetrahydrofolate  (cytosol)

482. 0484
   dUMP + 5,10-methylenetetrahydrofolate <-> 7,8-dihydrofolate + dTMP  (cytosol)

483. 0538
   ATP + dTMP <-> dTDP + ADP  (cytosol)

484. 0464
   dTDP + ATP -> dTTP + ADP  (cytosol)

485. 0974
   H2O + dTTP -> dipi + dTMP  (cytosol)

486. 0627
   3-methyl-2-oxobutanoate + H2O + 5,10-methylenetetrahydrofolate <-> tetrahydrofolate + 2-dehydropantoate  (cytosol)

487. 0662
   H+ + NADPH + 2-dehydropantoate -> NADP+ + L-pantoate  (cytosol)

488. 0930
   ATP + L-pantoate + b-alanine -> AMP + dipi + (R)-pantothenate  (cytosol)

489. 0674
   ATP + (R)-pantothenate -> (D)-4'-phosphopantothenate + ADP  (cytosol)

490. 0002
   tetrahydrofolate + Formaldehyde -> H2O + 5,10-methylenetetrahydrofolate  (cytosol)

491. 0230
   hydroxypyr <-> tartronate-semialdehyde  (cytosol)

492. 0233
   NAD+ + D-glycerate <-> H+ + NADH + tartronate-semialdehyde  (cytosol)

493. 0017
   hydroxypyr + H+ + NADH <-> NAD+ + D-glycerate  (cytosol)

494. 0234
   NADP+ + D-glycerate -> H+ + NADPH + tartronate-semialdehyde  (cytosol)

495. 0018
   ATP + D-glycerate -> 2-phospho-D-glycerate + ADP  (cytosol)

496. 0058
   2-phospho-D-glycerate <-> 3-phospho-D-glycerate  (cytosol)

497. 0263
   3-phospho-D-glycerate + NAD+ <-> H+ + 3-phospho-hydroxypyr + NADH  (cytosol)

498. 0259
   ATP + L-serine -> AMP + dipi + L-seryl-tRNA(Ser)  (cytosol)

499. 0256
   L-serine -> Pyruvate + nh3  (cytosol)

500. 0105
   Pyruvate + H2O + 2 oxidized-cytochrome-c -> 2 H+ + Acetate + 2 reduced-cytochrome-c + CO2  (cytosol)

501. 1007
   2 reduced-cytochrome-c + Light + 2 oxidized-ferredoxin -> 2 reduced-ferredoxin + 2 oxidized-cytochrome-c  (cytosol)

502. 1030
   D-lactate + 2 oxidized-cytochrome-c -> 2 H+ + Pyruvate + 2 reduced-cytochrome-c  (cytosol)

503. 0124
   2 Pyruvate <-> 2-acetolactate + CO2  (cytosol)

504. 0126
   H+ + 2-acetolactate + NADPH <-> NADP+ + 2,3-dihydroxy-isovalerate  (cytosol)

505. 0122
   2,3-dihydroxy-isovalerate <-> 3-methyl-2-oxobutanoate + H2O  (cytosol)

506. 0119
   3-methyl-2-oxobutanoate + H2O + acetyl-CoA -> CoA + (2S)-2-isopropylmalate  (cytosol)

507. 0129
   isopropylmaleate + H2O <-> (2S)-2-isopropylmalate  (cytosol)

508. 0980
   2-acetolactate -> 2 H+ + diacetyl + CO2  (cytosol)

509. 0782
   H+ + NADH + diacetyl -> acetoin + NAD+  (cytosol)

510. 0781
   acetoin + H+ + NADH <-> NAD+ + 2,3-butanediol  (cytosol)

511. 0125
   H+ + Pyruvate + 2-oxobutanoate -> 2-aceto-2-hydroxy-butyrate + CO2  (cytosol)

512. 0127
   H+ + NADPH + 2-aceto-2-hydroxy-butyrate <-> NADP+ + 2,3-dihydroxy-3-methylvalerate  (cytosol)

513. 0123
   2,3-dihydroxy-3-methylvalerate -> 2-keto-3-methyl-valerate + H2O  (cytosol)

514. 0994
   4-amino-4-deoxychorismate <-> p-aminobenzoate + Pyruvate  (cytosol)

515. 1031
   NAD+ + (S)-lactate <-> H+ + Pyruvate + NADH  (cytosol)

516. 0181
   chorismate + L-glutamine <-> anthranilate + Pyruvate + L-glutamate  (cytosol)

517. 0977
   2 H+ + methyl-red + 2 NADH <-> anthranilate + 2 NAD+ + N,N'-dimethyl-p-phenylenediamine  (cytosol)

518. 0396
   ATP + L-glutamate -> AMP + dipi + L-glutamyl-tRNA(Glu)  (cytosol)

519. 0392
   L-glutamate <-> D-glutamate  (cytosol)

520. 0193
   imidazol-acetol-pi + L-glutamate <-> L-histidinol-pi + 2-oxoglutarate  (cytosol)

521. 0218
   2-oxoglutarate + N2-succinyl-L-ornithine <-> L-glutamate + N2-succinyl-L-glutamate-5-semialdehyde  (cytosol)

522. 0186
   chorismate + L-glutamine <-> L-glutamate + 4-amino-4-deoxychorismate  (cytosol)

523. 0851
   4 ATP + 4 H2O + 4 L-glutamine + adenosyl-cobyrinate-a,c-diamide <-> adenosyl-cobyrate + 4 L-glutamate + 4 Phosphate + 4 ADP  (cytosol)

524. 0852
   adenosyl-cobyrate + ATP + (R)-1-amino-2-propanol-O-2-pi -> adenosyl-cobinamide-pi + Phosphate + ADP  (cytosol)

525. 0614
   ATP + adenosylcobinamide <-> adenosyl-cobinamide-pi + ADP  (cytosol)

526. 0601
   hydrogenobyrinate + 2 ATP + 2 H2O + 2 L-glutamine <-> hydrogenobyrinate-a,c-diamide + 4 H+ + 2 L-glutamate + 2 Phosphate + 2 ADP  (cytosol)

527. 0404
   H+ + 2 ATP + H2O + L-glutamine + HCO3- <-> L-glutamate + Phosphate + 2 ADP + carbamoyl-pi  (cytosol)

528. 0432
   L-aspartate + carbamoyl-pi <-> N-carbamoyl-L-aspartate + Phosphate  (cytosol)

529. 0477
   N-carbamoyl-L-aspartate <-> dihydroorotate + H2O  (cytosol)

530. 0478
   dihydroorotate + O2 <-> orotate + Hydrogen peroxide  (cytosol)

531. 0402
   H+ + NADPH + nh3 + 2-oxoglutarate <-> NADP+ + L-glutamate + H2O  (cytosol)

532. 0743
   hydrogenobyrinate-a,c-diamide + Co2+ + ATP + H2O -> cob(II)yrinate-a,c-diamide + Phosphate + ADP  (cytosol)

533. 0943
   cob(II)yrinate-a,c-diamide + FMNH2 -> cob(I)yrinate-a,c-diamide + FMN  (cytosol)

534. 0942
   cob(I)yrinate-a,c-diamide + ATP -> H+ + tripi + adenosyl-cobyrinate-a,c-diamide  (cytosol)

535. 0990
   tripi + H2O -> dipi + Phosphate  (cytosol)

536. 0403
   H+ + NADPH + 2-oxoglutarate + L-glutamine -> NADP+ + 2 L-glutamate  (cytosol)

537. 0527
   L-histidinol-pi + H2O -> L-histidinol + Phosphate  (cytosol)

538. 0220
   L-histidinol + NAD+ -> H+ + NADH + histidinal  (cytosol)

539. 0219
   NAD+ + H2O + histidinal -> H+ + NADH + L-histidine  (cytosol)

540. 0222
   ATP + L-histidine -> AMP + dipi + L-histidyl-tRNA(His)  (cytosol)

541. 0214
   L-aspartate-4-semialdehyde + Pyruvate <-> dihydrodipicolinate + 2 H2O  (cytosol)

542. 0216
   H+ + NADPH + dihydrodipicolinate -> NADP+ + tetrahydrodipicolinate  (cytosol)

543. 0210
   tetrahydrodipicolinate + H2O + succinyl-CoA <-> CoA + N-succinyl-2-amino-6-ketopimelate  (cytosol)

544. 0407
   H2O + D-cysteine <-> Pyruvate + H2S + nh3  (cytosol)

545. 1026
   2 H+ + 2 reduced-ferredoxin + UQ -> UQH2 + 2 oxidized-ferredoxin  (cytosol)

546. 0670
   NADPH + 2 oxidized-ferredoxin <-> NADP+ + H+ + 2 reduced-ferredoxin  (cytosol)

547. 0835
   7 H+ + 6 reduced-ferredoxin + NO2- -> nh3 + 2 H2O + 6 oxidized-ferredoxin  (cytosol)

548. 0406
   L-serine + acetyl-CoA <-> CoA + O-acetyl-L-serine  (cytosol)

549. 0013
   H+ + 10-formyltetrahydrofolate <-> 5,10-methenyltetrahydrofolate + H2O  (cytosol)

550. 0011
   NAD+ + form <-> H+ + NADH + CO2  (cytosol)

551. 0568
   D-arabinose-5-pi <-> D-ribulose-5-pi  (cytosol)

552. 0595
   ATP + D-ribulose-5-pi <-> D-ribulose-1,5-bispi + ADP  (cytosol)

553. 0130
   D-glucose-1-pi <-> D-glucose-6-pi  (cytosol)

554. 0149
   D-glucose-6-pi + UDP-glucose <-> trehalose-6-pi + UDP  (cytosol)

555. 0150
   H2O + trehalose-6-pi <-> Phosphate + trehalose  (cytosol)

556. 0151
   maltose <-> trehalose  (cytosol)

557. 0554
   b-D-glucose-6-pi <-> D-fructose-6-pi  (cytosol)

558. 0138
   D-fructose-6-pi <-> D-mannose-6-pi  (cytosol)

559. 0131
   D-mannose-1-pi <-> D-mannose-6-pi  (cytosol)

560. 0391
   D-fructose-6-pi + L-glutamine -> L-glutamate + D-glucosamine-6-pi  (cytosol)

561. 0424
   D-glucosamine-1-pi <-> D-glucosamine-6-pi  (cytosol)

562. 0148
   L-fuculose-1-pi <-> (S)-lactaldehyde + glyc-pi  (cytosol)

563. 0427
   a-iminosucc + glyc-pi -> 2 H2O + Phosphate + quinolinate  (cytosol)

564. 0109
   NAD+ + (S)-lactaldehyde + H2O -> 2 H+ + NADH + (S)-lactate  (cytosol)

565. 0106
   Phosphate + acetyl-CoA <-> CoA + acetylpi  (cytosol)

566. 1027
   chorismate + L-glutamine -> 2-amino-2-deoxy-isochorismate + L-glutamate  (cytosol)

567. 1028
   2-amino-2-deoxy-isochorismate + H2O -> trans-2,3-dihydro-3-hydroxyanthranilate  (cytosol)

568. 0681
   trans-2,3-dihydro-3-hydroxyanthranilate -> 2,3-dihydro-3-hydroxy-anthranilate  (cytosol)

569. 0785
   2,3-dihydro-3-hydroxy-anthranilate -> 4 H+ + 2,3-dihydro-3-oxo-anthranilate  (cytosol)

570. 0786
   2 2,3-dihydro-3-oxo-anthranilate <-> 3 H+ + CO2 + O2 + phenazine-1-carboxylate  (cytosol)

571. 0185
   chorismate <-> prephenate  (cytosol)

572. 0523
   NAD+ + prephenate -> H+ + NADH + CO2 + 4-hydroxyphenylpyr  (cytosol)

573. 0169
   prephenate <-> H2O + phenylpyr + CO2  (cytosol)

574. 0867
   H+ + NADPH + methylglyoxal <-> NADP+ + Acetol cytosol  (cytosol)

575. 0394
   ATP + XMP + H2O + L-glutamine -> AMP + dipi + L-glutamate + GMP  (cytosol)

576. 0390
   H2O + L-glutamine -> L-glutamate + nh3  (cytosol)

577. 0435
   L-aspartate + ATP + H2O + L-glutamine -> AMP + L-asparagine + dipi + L-glutamate  (cytosol)

578. 0429
   L-asparagine + H2O -> L-aspartate + nh3  (cytosol)

579. 0261
   L-aspartate + ATP <-> L-aspartyl-4-pi + ADP  (cytosol)

580. 0241
   H+ + NADPH + L-aspartyl-4-pi <-> NADP+ + L-aspartate-4-semialdehyde + Phosphate  (cytosol)

581. 0257
   L-aspartate-4-semialdehyde + H+ + NADPH -> NADP+ + L-homoserine  (cytosol)

582. 0260
   ATP + L-homoserine <-> O-phospho-L-homoserine + ADP  (cytosol)

583. 0249
   H2O + O-phospho-L-homoserine -> L-threonine + Phosphate  (cytosol)

584. 0946
   ATP + L-threonine -> L-threonine-O-3-pi + ADP  (cytosol)

585. 0853
   L-threonine-O-3-pi -> CO2 + (R)-1-amino-2-propanol-O-2-pi  (cytosol)

586. 0258
   ATP + L-threonine -> AMP + dipi + L-threonyl-tRNA(Thr)  (cytosol)

587. 0255
   L-threonine -> H+ + 2-oxobutanoate + nh3  (cytosol)

588. 0252
   L-threonine -> acetaldehyde + glycine  (cytosol)

589. 0206
   acetyl-CoA + L-homoserine <-> O-acetyl-L-homoserine + CoA  (cytosol)

590. 0542
   L-aspartate + ATP -> AMP + dipi + L-aspartyl-tRNA(Asn)  (cytosol)

591. 0996
   L-aspartate -> CO2 + b-alanine  (cytosol)

592. 0434
   L-aspartate + ATP -> AMP + dipi + L-aspartyl-tRNA(Asp)  (cytosol)

593. 0425
   L-aspartate -> Fumarate + H+ + nh3  (cytosol)

594. 0426
   L-aspartate + O2 -> H+ + a-iminosucc + Hydrogen peroxide  (cytosol)

595. 0469
   UTP + ATP + H2O + L-glutamine -> CTP + L-glutamate + Phosphate + ADP  (cytosol)

596. 0274
   CTP + 1,2-dioctadecanoyl-sn-glycerol-3-pi -> dipi + CDP-1,2-dioctadecanoyl-glycerol  (cytosol)

597. 0272
   1,2-dihexadecanoyl-sn-glycerol-3-pi + CTP -> dipi + CDP-1,2-dihexadecanoyl-glycerol  (cytosol)

598. 0490
   CTP + H2O -> dipi + CMP  (cytosol)

599. 0223
   L-glutamine + phosphoribulosylformimino-AICAR-pi -> L-glutamate + D-erythro-imidazole-glycerol-pi + aminoimidazole-carboxamide-ribonucleotide  (cytosol)

600. 0221
   D-erythro-imidazole-glycerol-pi -> imidazol-acetol-pi + H2O  (cytosol)

601. 0600
   cobyrinate + 2 ATP + 2 H2O + 2 L-glutamine -> cob(II)yrinate-a,c-diamide + 2 L-glutamate + 2 Phosphate + 2 ADP  (cytosol)

602. 0400
   ATP + nicotinate-adenine-dinucleotide + H2O + L-glutamine -> AMP + dipi + NAD+ + L-glutamate  (cytosol)

603. 0187
   L-tyrosine + ATP -> AMP + dipi + L-tyrosyl-tRNA(Tyr)  (cytosol)

604. 0577
   D-alanine + H2O + O2 -> Pyruvate + Hydrogen peroxide + nh3  (cytosol)